# Selenocompound metabolism - Listeria monocytogenes FSL R2-561
KEGG pathway lmg00450
Organism: Listeria monocytogenes FSL R2-561 (Prokaryotes > Bacteria > Bacilli > Listeria)
Projected from a reference pathway through KEGG orthologs, so not all of it need apply to this organism.
Class: Metabolism > Metabolism of other amino acids

## Reactions
* L-Selenocysteine => L-Alanine + Hydrogen selenide. L-Selenocysteine + Reduced acceptor <=> Hydrogen selenide + L-Alanine + Acceptor (R03599, EC 4.4.1.16). Catalysed by cysteine desulfurase / selenocysteine lyase: LMKG_03208.
* L-Selenocysteine => L-Selenocystathionine. O-Phosphorylhomoserine + L-Selenocysteine <=> L-Selenocystathionine + Orthophosphate (R04944, EC 2.5.1.48). Catalysed by cystathionine gamma-synthase: LMKG_02957.
* L-Selenocystathionine => Selenohomocysteine. L-Selenocystathionine + H2O <=> Selenohomocysteine + Ammonia + Pyruvate (R04941, EC 4.4.1.13). Catalysed by cysteine-S-conjugate beta-lyase: LMKG_02958; cysteine-S-conjugate beta-lyase: LMKG_03045.
* Selenohomocysteine => L-Selenomethionine. Selenohomocysteine + 5-Methyltetrahydropteroyltri-L-glutamate <=> L-Selenomethionine + Tetrahydropteroyltri-L-glutamate (R09365, EC 2.1.1.13, 2.1.1.14). Catalysed by 5-methyltetrahydropteroyltriglutamate--homocysteine methyltransferase: LMKG_02956; methionine synthase / methylenetetrahydrofolate reductase (NADH): LMKG_02959.
* L-Selenomethionine => Selenomethionyl-tRNA(Met). ATP + L-Selenomethionine + tRNA(Met) <=> AMP + Diphosphate + Selenomethionyl-tRNA(Met) (R04773, EC 6.1.1.10). Catalysed by methionyl-tRNA synthetase: LMKG_02798.
* L-Selenocysteine => L-Selenocystathionine. O-Succinyl-L-homoserine + L-Selenocysteine <=> L-Selenocystathionine + Succinate (R04946, EC 2.5.1.48). Catalysed by cystathionine gamma-synthase: LMKG_02957.
* Selenite => Hydrogen selenide. Hydrogen selenide + 3 NADP+ + 3 H2O <=> Selenite + 3 NADPH + 5 H+ (R03596, EC 1.8.1.9). Catalysed by thioredoxin reductase (NADPH): LMKG_02560.
* Methylselenic acid => Methaneselenol. 2 NADPH + 2 H+ + Methylselenic acid <=> 2 NADP+ + 2 H2O + Methaneselenol (R09372, EC 1.8.1.9). Catalysed by thioredoxin reductase (NADPH): LMKG_02560.
